Organism: Homo sapiens
Category: Metabolite Pathway / Metabolic

## Description
A triglyceride (TG, triacylglycerol, TAG, or triacylglyceride) is an ester derived from glycerol and three fatty acids. Triglycerides are the main constituents of body fat in humans and other animals, as well as vegetable fat. They are also present in the blood to enable the bidirectional transference of adipose fat and blood glucose from the liver, and are a major component of human skin oils. (Wikipedia) De novo biosynthesis of triglycerides is also known as the phosphatidic acid pathway, and it is mainly associated with the liver and adipose tissue. All membrane-localized enzymes are coloured dark green in the image. First, dihydroxyacetone phosphate (or glycerone phosphate) from glycolysis is used by the cytosolic enzyme glycerol-3-phosphate dehydrogenase [NAD(+)] to synthesize sn-glycerol 3-phosphate. Second, the mitochondrial outer membrane enzyme glycerol-3-phosphate acyltransferase esterifies an acyl-group to the sn-1 position of sn-glycerol 3-phosphate to form 1-acyl-sn-glycerol 3-phosphate (lysophosphatidic acid or LPA). The next three steps are localized to the endoplasmic reticulum membrane. The enzyme 1-acyl-sn-glycerol-3-phosphate acyltransferase converts LPA into phosphatidic acid (1,2-diacyl-sn-glycerol 3-phosphate) by esterifying an acyl-group to the sn-2 position of the glycerol backbone. Next, magnesium-dependent phosphatidate phosphatase catalyzes the conversion of phosphatidic acid into diacylglycerol. Last, the enzyme diacylglycerol O-acyltransferase synthesizes triacylglycerol from diacylglycerol and a fatty acyl-CoA.

## Reactions and transport
1. NADH + Dihydroxyacetone phosphate + Hydrogen Ion => NAD + Glycerol 3-phosphate; enzyme: Glycerol-3-phosphate dehydrogenase [NAD(+)], cytoplasmic (GPD1)
2. Anteisoheneicosanoyl-CoA + Glycerol 3-phosphate => Coenzyme A + LPA(a-21:0/0:0); enzyme: Glycerol-3-phosphate acyltransferase 1, mitochondrial (GPAM)
3. LPA(a-21:0/0:0) + Tetradecanoyl-CoA => Coenzyme A + PA(a-21:0/14:0); enzyme: 1-acyl-sn-glycerol-3-phosphate acyltransferase alpha (AGPAT1)
4. Water + PA(a-21:0/14:0) => DG(a-21:0/14:0/0:0) + Phosphate; enzyme: Phosphatidate phosphatase LPIN1 (LPIN1)
5. DG(a-21:0/14:0/0:0) + Isohexadecanoyl-CoA => Coenzyme A + TG(a-21:0/14:0/i-16:0); enzyme: Diacylglycerol O-acyltransferase 1 (DGAT1)

## Linked pathways
Glycolysis via Dihydroxyacetone phosphate

## Proteins
Glycerol-3-phosphate acyltransferase 1, mitochondrial (GPAM, Q9HCL2); Glycerol-3-phosphate dehydrogenase [NAD(+)], cytoplasmic (GPD1, P21695); 1-acyl-sn-glycerol-3-phosphate acyltransferase alpha (AGPAT1, Q99943); Diacylglycerol O-acyltransferase 1 (DGAT1, O75907); Phosphatidate phosphatase LPIN1 (LPIN1, Q14693)

## Metabolites
Anteisoheneicosanoyl-CoA; Coenzyme A; DG(a-21:0/14:0/0:0); Dihydroxyacetone phosphate; Glycerol 3-phosphate; Hydrogen Ion; Isohexadecanoyl-CoA; LPA(a-21:0/0:0); NAD; NADH; PA(a-21:0/14:0); Phosphate; TG(a-21:0/14:0/i-16:0); Tetradecanoyl-CoA; Water

## References
PMID 18238778, PMID 21873652, PMID 16214399, PMID 8944226, PMID 24549054, PMID 7772607, PMID 14702039, PMID 17974005

Pathway: De Novo Triacylglycerol Biosynthesis TG(a-21:0/14:0/i-16:0) (SMP0037973, PW038877)